2014_05_20_model (marichards/methanococcus): Folate biosynthesis
Organism: an organism or community that the file does not name
7 reactions and 3 genes.
The model file names no subsystems; reactions are grouped by the subsystem or pathway that their identifiers have in BiGG, VMH, KEGG or MetaCyc, so a group may be only a fragment of its pathway.

reaction | equation | compartment | EC | gene rule | PMID
GTP 7,8-8,9-dihydrolase | H2O + GTP → Formamidopyrimidine_nucleoside_triphosphate | cytosol | 3.5.4.16 | mmp0034 | -
Formamidopyrimidine nucleoside triphosphate 7,8-8,9-dihydrolase | H2O + Formamidopyrimidine_nucleoside_triphosphate ⇌ H + 2_5-Diaminopyrimidine_nucleoside_triphosphate + Formate | cytosol | 3.5.4.16 | mmp0034 | -
GTP 7,8-8,9-dihydrolase | 2_5-Diaminopyrimidine_nucleoside_triphosphate ⇌ 2_5-Diamino-6-5'-triphosphoryl-3'_4'-trihydroxy-2'-oxopentyl-_amino-4-oxopyrimidine | cytosol | 3.5.4.16 | mmp0034 | -
2-Amino-4-hydroxy-6-(erythro-1,2,3-trihydroxypropyl) | 2_5-Diamino-6-5'-triphosphoryl-3'_4'-trihydroxy-2'-oxopentyl-_amino-4-oxopyrimidine → H2O + 7_8-Dihydroneopterin_3'-triphosphate | cytosol | 3.5.4.16 | mmp0034 | -
NADH:6,7-dihydropteridine oxidoreductase | H + NADH + Dihydrobiopterin ⇌ NAD + Tetrahydrobiopterin | cytosol | 1.5.1.34, 1.6.99.7 | mmp1553 | -
NADPH:6,7-dihydropteridine oxidoreductase | H + NADPH + Dihydrobiopterin ⇌ NADP + Tetrahydrobiopterin | cytosol | 1.5.1.34 | mmp1553 | -
chorismate:L-glutamine aminotransferase | L-Glutamine + Chorismate ⇌ L-Glutamate + ADC | cytosol | 2.6.1.85 | mmp1005 | -